# Fatty acid biosynthesis - Burkholderia thailandensis USAMRU Malaysia #20
KEGG pathway bthm00061
Organism: Burkholderia thailandensis USAMRU Malaysia #20 (Prokaryotes > Bacteria > Betaproteobacteria > Burkholderia)
Projected from a reference pathway through KEGG orthologs, so not all of it need apply to this organism.
Only part of this genome's gene assignments is listed here.
Class: Metabolism > Lipid metabolism

Fatty acid biosynthesis, elongation (module M00083, complete in this genome)
1. Acetyl-[acyl-carrier protein] + Malonyl-[acyl-carrier protein] => Acetoacetyl-[acp]. Acetyl-[acyl-carrier protein] + Malonyl-[acyl-carrier protein] <=> Acetoacetyl-[acp] + CO2 + Acyl-carrier protein (R04355, EC 2.3.1.179). Catalysed by 3-oxoacyl-[acyl-carrier-protein] synthase II: fabF (BTRA_1638).
2. Acetoacetyl-[acp] <=> (3R)-3-Hydroxybutanoyl-[acyl-carrier protein]. (3R)-3-Hydroxybutanoyl-[acyl-carrier protein] + NADP+ <=> Acetoacetyl-[acp] + NADPH + H+ (R04533, EC 1.1.1.100). Catalysed by 3-oxoacyl-[acyl-carrier protein] reductase: fabG (BTRA_1636), BTRA_2988, BTRA_3142, BTRA_4140, BTRA_4479, BTRA_5376.
3. (3R)-3-Hydroxybutanoyl-[acyl-carrier protein] <=> But-2-enoyl-[acyl-carrier protein]. (3R)-3-Hydroxybutanoyl-[acyl-carrier protein] <=> But-2-enoyl-[acyl-carrier protein] + H2O (R04428, EC 4.2.1.59). Catalysed by 3-hydroxyacyl-[acyl-carrier-protein] dehydratase: fabZ (BTRA_2003).
4. But-2-enoyl-[acyl-carrier protein] <=> Butyryl-[acp]. Butyryl-[acp] + NAD+ <=> But-2-enoyl-[acyl-carrier protein] + NADH + H+ (R04429, EC 1.3.1.9). Catalysed by enoyl-[acyl-carrier protein] reductase I: fabI (BTRA_1941), fabI (BTRA_3984); enoyl-[acyl-carrier protein] reductase / trans-2-enoyl-CoA reductase (NAD+): BTRA_2621. Alternatively: Butyryl-[acp] + NADP+ <=> But-2-enoyl-[acyl-carrier protein] + NADPH + H+ (R04430, EC 1.3.1.10). Catalysed by enoyl-[acyl-carrier protein] reductase I: fabI.
5. Butyryl-[acp] + Malonyl-[acyl-carrier protein] => 3-Oxohexanoyl-[acp]. Butyryl-[acp] + Malonyl-[acyl-carrier protein] <=> 3-Oxohexanoyl-[acp] + CO2 + Acyl-carrier protein (R04952, EC 2.3.1.179). Catalysed by 3-oxoacyl-[acyl-carrier-protein] synthase II: fabF.
6. 3-Oxohexanoyl-[acp] <=> (3R)-3-Hydroxyhexanoyl-[acyl-carrier protein]. (3R)-3-Hydroxyhexanoyl-[acyl-carrier protein] + NADP+ <=> 3-Oxohexanoyl-[acp] + NADPH + H+ (R04953, EC 1.1.1.100). Catalysed by 3-oxoacyl-[acyl-carrier protein] reductase: fabG, BTRA_2988, BTRA_3142, BTRA_4140, BTRA_4479, BTRA_5376.
7. (3R)-3-Hydroxyhexanoyl-[acyl-carrier protein] <=> trans-Hex-2-enoyl-[acp]. (3R)-3-Hydroxyhexanoyl-[acyl-carrier protein] <=> trans-Hex-2-enoyl-[acp] + H2O (R04954, EC 4.2.1.59). Catalysed by 3-hydroxyacyl-[acyl-carrier-protein] dehydratase: fabZ.
8. trans-Hex-2-enoyl-[acp] <=> Hexanoyl-[acp]. Hexanoyl-[acp] + NAD+ <=> trans-Hex-2-enoyl-[acp] + NADH + H+ (R04955, EC 1.3.1.9). Catalysed by enoyl-[acyl-carrier protein] reductase I: fabI; enoyl-[acyl-carrier protein] reductase / trans-2-enoyl-CoA reductase (NAD+): BTRA_2621. Alternatively: Hexanoyl-[acp] + NADP+ <=> trans-Hex-2-enoyl-[acp] + NADPH + H+ (R04956, EC 1.3.1.10). Catalysed by enoyl-[acyl-carrier protein] reductase I: fabI.
9. Hexanoyl-[acp] + Malonyl-[acyl-carrier protein] => 3-Oxooctanoyl-[acp]. Hexanoyl-[acp] + Malonyl-[acyl-carrier protein] <=> 3-Oxooctanoyl-[acp] + CO2 + Acyl-carrier protein (R04957, EC 2.3.1.179). Catalysed by 3-oxoacyl-[acyl-carrier-protein] synthase II: fabF.
10. 3-Oxooctanoyl-[acp] <=> (3R)-3-Hydroxyoctanoyl-[acyl-carrier protein]. (3R)-3-Hydroxyoctanoyl-[acyl-carrier protein] + NADP+ <=> 3-Oxooctanoyl-[acp] + NADPH + H+ (R04536, EC 1.1.1.100). Catalysed by 3-oxoacyl-[acyl-carrier protein] reductase: fabG, BTRA_2988, BTRA_3142, BTRA_4140, BTRA_4479, BTRA_5376.
11. (3R)-3-Hydroxyoctanoyl-[acyl-carrier protein] <=> trans-Oct-2-enoyl-[acp]. (3R)-3-Hydroxyoctanoyl-[acyl-carrier protein] <=> trans-Oct-2-enoyl-[acp] + H2O (R04537, EC 4.2.1.59). Catalysed by 3-hydroxyacyl-[acyl-carrier-protein] dehydratase: fabZ.
12. trans-Oct-2-enoyl-[acp] <=> Octanoyl-[acp]. Octanoyl-[acp] + NAD+ <=> trans-Oct-2-enoyl-[acp] + NADH + H+ (R04958, EC 1.3.1.9). Catalysed by enoyl-[acyl-carrier protein] reductase I: fabI; enoyl-[acyl-carrier protein] reductase / trans-2-enoyl-CoA reductase (NAD+): BTRA_2621. Alternatively: Octanoyl-[acp] + NADP+ <=> trans-Oct-2-enoyl-[acp] + NADPH + H+ (R04959, EC 1.3.1.10). Catalysed by enoyl-[acyl-carrier protein] reductase I: fabI.
13. Octanoyl-[acp] + Malonyl-[acyl-carrier protein] => 3-Oxodecanoyl-[acp]. Octanoyl-[acp] + Malonyl-[acyl-carrier protein] <=> 3-Oxodecanoyl-[acp] + CO2 + Acyl-carrier protein (R04960, EC 2.3.1.179). Catalysed by 3-oxoacyl-[acyl-carrier-protein] synthase II: fabF.
14. 3-Oxodecanoyl-[acp] <=> (3R)-3-Hydroxydecanoyl-[acyl-carrier protein]. (3R)-3-Hydroxydecanoyl-[acyl-carrier protein] + NADP+ <=> 3-Oxodecanoyl-[acp] + NADPH (R04534, EC 1.1.1.100). Catalysed by 3-oxoacyl-[acyl-carrier protein] reductase: fabG, BTRA_2988, BTRA_3142, BTRA_4140, BTRA_4479, BTRA_5376.
15. (3R)-3-Hydroxydecanoyl-[acyl-carrier protein] <=> trans-Dec-2-enoyl-[acp]. (3R)-3-Hydroxydecanoyl-[acyl-carrier protein] <=> trans-Dec-2-enoyl-[acp] + H2O (R04535, EC 4.2.1.59). Catalysed by 3-hydroxyacyl-[acyl-carrier-protein] dehydratase: fabZ.
16. trans-Dec-2-enoyl-[acp] <=> Decanoyl-[acp]. Decanoyl-[acp] + NAD+ <=> trans-Dec-2-enoyl-[acp] + NADH + H+ (R04961, EC 1.3.1.9). Catalysed by enoyl-[acyl-carrier protein] reductase I: fabI; enoyl-[acyl-carrier protein] reductase / trans-2-enoyl-CoA reductase (NAD+): BTRA_2621. Alternatively: Decanoyl-[acp] + NADP+ <=> trans-Dec-2-enoyl-[acp] + NADPH + H+ (R04962, EC 1.3.1.10). Catalysed by enoyl-[acyl-carrier protein] reductase I: fabI.
17. Decanoyl-[acp] + Malonyl-[acyl-carrier protein] => 3-Oxododecanoyl-[acp]. Decanoyl-[acp] + Malonyl-[acyl-carrier protein] <=> 3-Oxododecanoyl-[acp] + CO2 + Acyl-carrier protein (R04963, EC 2.3.1.179). Catalysed by 3-oxoacyl-[acyl-carrier-protein] synthase II: fabF.
18. 3-Oxododecanoyl-[acp] <=> (3R)-3-Hydroxydodecanoyl-[acyl-carrier protein]. (3R)-3-Hydroxydodecanoyl-[acyl-carrier protein] + NADP+ <=> 3-Oxododecanoyl-[acp] + NADPH + H+ (R04964, EC 1.1.1.100). Catalysed by 3-oxoacyl-[acyl-carrier protein] reductase: fabG, BTRA_2988, BTRA_3142, BTRA_4140, BTRA_4479, BTRA_5376.
19. (3R)-3-Hydroxydodecanoyl-[acyl-carrier protein] <=> trans-Dodec-2-enoyl-[acp]. (3R)-3-Hydroxydodecanoyl-[acyl-carrier protein] <=> trans-Dodec-2-enoyl-[acp] + H2O (R04965, EC 4.2.1.59). Catalysed by 3-hydroxyacyl-[acyl-carrier-protein] dehydratase: fabZ.
20. trans-Dodec-2-enoyl-[acp] <=> Dodecanoyl-[acyl-carrier protein]. Dodecanoyl-[acyl-carrier protein] + NAD+ <=> trans-Dodec-2-enoyl-[acp] + NADH + H+ (R04724, EC 1.3.1.9). Catalysed by enoyl-[acyl-carrier protein] reductase I: fabI; enoyl-[acyl-carrier protein] reductase / trans-2-enoyl-CoA reductase (NAD+): BTRA_2621. Alternatively: Dodecanoyl-[acyl-carrier protein] + NADP+ <=> trans-Dodec-2-enoyl-[acp] + NADPH + H+ (R04725, EC 1.3.1.10). Catalysed by enoyl-[acyl-carrier protein] reductase I: fabI.
21. Dodecanoyl-[acyl-carrier protein] + Malonyl-[acyl-carrier protein] => 3-Oxotetradecanoyl-[acp]. Dodecanoyl-[acyl-carrier protein] + Malonyl-[acyl-carrier protein] <=> 3-Oxotetradecanoyl-[acp] + CO2 + Acyl-carrier protein (R04726, EC 2.3.1.179). Catalysed by 3-oxoacyl-[acyl-carrier-protein] synthase II: fabF.
22. 3-Oxotetradecanoyl-[acp] <=> (3R)-3-Hydroxytetradecanoyl-[acyl-carrier protein]. (3R)-3-Hydroxytetradecanoyl-[acyl-carrier protein] + NADP+ <=> 3-Oxotetradecanoyl-[acp] + NADPH + H+ (R04566, EC 1.1.1.100). Catalysed by 3-oxoacyl-[acyl-carrier protein] reductase: fabG, BTRA_2988, BTRA_3142, BTRA_4140, BTRA_4479, BTRA_5376.
23. (3R)-3-Hydroxytetradecanoyl-[acyl-carrier protein] <=> trans-Tetradec-2-enoyl-[acp]. (3R)-3-Hydroxytetradecanoyl-[acyl-carrier protein] <=> trans-Tetradec-2-enoyl-[acp] + H2O (R04568, EC 4.2.1.59). Catalysed by 3-hydroxyacyl-[acyl-carrier-protein] dehydratase: fabZ.
24. trans-Tetradec-2-enoyl-[acp] <=> Tetradecanoyl-[acp]. Tetradecanoyl-[acp] + NAD+ <=> trans-Tetradec-2-enoyl-[acp] + NADH + H+ (R04966, EC 1.3.1.9). Catalysed by enoyl-[acyl-carrier protein] reductase I: fabI; enoyl-[acyl-carrier protein] reductase / trans-2-enoyl-CoA reductase (NAD+): BTRA_2621. Alternatively: Tetradecanoyl-[acp] + NADP+ <=> trans-Tetradec-2-enoyl-[acp] + NADPH + H+ (R04967, EC 1.3.1.10). Catalysed by enoyl-[acyl-carrier protein] reductase I: fabI.
25. Tetradecanoyl-[acp] + Malonyl-[acyl-carrier protein] => 3-Oxohexadecanoyl-[acp]. Tetradecanoyl-[acp] + Malonyl-[acyl-carrier protein] <=> 3-Oxohexadecanoyl-[acp] + CO2 + Acyl-carrier protein (R04968, EC 2.3.1.179). Catalysed by 3-oxoacyl-[acyl-carrier-protein] synthase II: fabF.
26. 3-Oxohexadecanoyl-[acp] <=> (3R)-3-Hydroxypalmitoyl-[acyl-carrier protein]. (3R)-3-Hydroxypalmitoyl-[acyl-carrier protein] + NADP+ <=> 3-Oxohexadecanoyl-[acp] + NADPH + H+ (R04543, EC 1.1.1.100). Catalysed by 3-oxoacyl-[acyl-carrier protein] reductase: fabG, BTRA_2988, BTRA_3142, BTRA_4140, BTRA_4479, BTRA_5376.
27. (3R)-3-Hydroxypalmitoyl-[acyl-carrier protein] <=> trans-Hexadec-2-enoyl-[acp]. (3R)-3-Hydroxypalmitoyl-[acyl-carrier protein] <=> trans-Hexadec-2-enoyl-[acp] + H2O (R04544, EC 4.2.1.59). Catalysed by 3-hydroxyacyl-[acyl-carrier-protein] dehydratase: fabZ.
28. trans-Hexadec-2-enoyl-[acp] <=> Hexadecanoyl-[acp]. Hexadecanoyl-[acp] + NAD+ <=> trans-Hexadec-2-enoyl-[acp] + NADH + H+ (R04969, EC 1.3.1.9). Catalysed by enoyl-[acyl-carrier protein] reductase I: fabI; enoyl-[acyl-carrier protein] reductase / trans-2-enoyl-CoA reductase (NAD+): BTRA_2621. Alternatively: Hexadecanoyl-[acp] + NADP+ <=> trans-Hexadec-2-enoyl-[acp] + NADPH + H+ (R04970, EC 1.3.1.10). Catalysed by enoyl-[acyl-carrier protein] reductase I: fabI.

Fatty acid biosynthesis, initiation (module M00082, complete in this genome)
1. Acetyl-CoA <=> Malonyl-CoA. ATP + Acetyl-CoA + HCO3- <=> ADP + Orthophosphate + Malonyl-CoA (R00742, EC 6.4.1.2). Catalysed by acetyl-CoA carboxylase, biotin carboxylase subunit: accC (BTRA_1066); acetyl-CoA carboxylase carboxyl transferase subunit alpha: accA (BTRA_1907), accA (BTRA_4002); acetyl-CoA carboxylase carboxyl transferase subunit beta: accD (BTRA_3470); acetyl-CoA carboxylase biotin carboxyl carrier protein: accB (BTRA_1067).
2. Malonyl-CoA => Malonyl-[acyl-carrier protein]. Malonyl-CoA + Acyl-carrier protein <=> CoA + Malonyl-[acyl-carrier protein] (R01626, EC 2.3.1.39). Catalysed by [acyl-carrier-protein] S-malonyltransferase: fabD (BTRA_1635), mdcH (BTRA_2803).
3. From the substrate of step 1: Acetyl-CoA => Acetyl-[acyl-carrier protein]. Reaction R01624.
4. Acetyl-[acyl-carrier protein] + Malonyl-[acyl-carrier protein] => Acetoacetyl-[acp]. Reaction R04355 (fabF), as in step 1 of module M00083.
Alternative to steps 3-4: Acetyl-CoA + Malonyl-[acyl-carrier protein] => Acetoacetyl-[acp]. Acetyl-CoA + Malonyl-[acyl-carrier protein] <=> Acetoacetyl-[acp] + CoA + CO2 (R10707, EC 2.3.1.180). Catalysed by 3-oxoacyl-[acyl-carrier-protein] synthase III: fabH (BTRA_1634), pqsD (BTRA_4605).

Further reactions
Hexadecanoic acid => Palmitoyl-CoA. ATP + Hexadecanoic acid + CoA <=> AMP + Palmitoyl-CoA + Diphosphate (R01280, EC 6.2.1.3). Catalysed by long-chain-fatty-acid---CoA ligase: BTRA_1009, fadD (BTRA_2485), BTRA_3289, BTRA_3885, BTRA_5341.
Acyl-[acyl-carrier protein] + Malonyl-[acyl-carrier protein] => 3-Oxoacyl-[acyl-carrier protein]. Acyl-[acyl-carrier protein] + Malonyl-[acyl-carrier protein] <=> 3-Oxoacyl-[acyl-carrier protein] + CO2 + Acyl-carrier protein (R02768, EC 2.3.1.179). Catalysed by 3-oxoacyl-[acyl-carrier-protein] synthase II: fabF.
3-Oxoacyl-[acyl-carrier protein] <=> (3R)-3-Hydroxyacyl-[acyl-carrier protein]. (3R)-3-Hydroxyacyl-[acyl-carrier protein] + NADP+ <=> 3-Oxoacyl-[acyl-carrier protein] + NADPH + H+ (R02767, EC 1.1.1.100). Catalysed by 3-oxoacyl-[acyl-carrier protein] reductase: fabG, BTRA_2988, BTRA_3142, BTRA_4140, BTRA_4479, BTRA_5376.
(3R)-3-Hydroxyacyl-[acyl-carrier protein] <=> trans-2,3-Dehydroacyl-[acyl-carrier protein]. (3R)-3-Hydroxyacyl-[acyl-carrier protein] <=> trans-2,3-Dehydroacyl-[acyl-carrier protein] + H2O (R10208, EC 4.2.1.59). Catalysed by 3-hydroxyacyl-[acyl-carrier-protein] dehydratase: fabZ.
trans-2,3-Dehydroacyl-[acyl-carrier protein] <=> Acyl-[acyl-carrier protein]. Acyl-[acyl-carrier protein] + NAD+ <=> trans-2,3-Dehydroacyl-[acyl-carrier protein] + NADH + H+ (R01403, EC 1.3.1.9). Catalysed by enoyl-[acyl-carrier protein] reductase I: fabI; enoyl-[acyl-carrier protein] reductase / trans-2-enoyl-CoA reductase (NAD+): BTRA_2621.
trans-2,3-Dehydroacyl-[acyl-carrier protein] <=> Acyl-[acyl-carrier protein]. Acyl-[acyl-carrier protein] + NADP+ <=> trans-2,3-Dehydroacyl-[acyl-carrier protein] + NADPH + H+ (R01404, EC 1.3.1.10). Catalysed by enoyl-[acyl-carrier protein] reductase I: fabI.
Hexadecanoyl-[acp] + Malonyl-[acyl-carrier protein] => 3-Oxostearoyl-[acp]. Hexadecanoyl-[acp] + Malonyl-[acyl-carrier protein] <=> 3-Oxostearoyl-[acp] + Acyl-carrier protein + CO2 (R07762, EC 2.3.1.179). Catalysed by 3-oxoacyl-[acyl-carrier-protein] synthase II: fabF.
3-Oxostearoyl-[acp] <=> (3R)-3-Hydroxyoctadecanoyl-[acyl-carrier protein]. 3-Oxostearoyl-[acp] + NADPH + H+ <=> (3R)-3-Hydroxyoctadecanoyl-[acyl-carrier protein] + NADP+ (R07763, EC 1.1.1.100). Catalysed by 3-oxoacyl-[acyl-carrier protein] reductase: fabG, BTRA_2988, BTRA_3142, BTRA_4140, BTRA_4479, BTRA_5376.
(3R)-3-Hydroxyoctadecanoyl-[acyl-carrier protein] <=> (2E)-Octadecenoyl-[acp]. (3R)-3-Hydroxyoctadecanoyl-[acyl-carrier protein] <=> (2E)-Octadecenoyl-[acp] + H2O (R07764, EC 2.3.1.-, 4.2.1.-). Catalysed by 3-hydroxyacyl-[acyl-carrier-protein] dehydratase: fabZ.
(2E)-Octadecenoyl-[acp] <=> Octadecanoyl-[acyl-carrier protein]. (2E)-Octadecenoyl-[acp] + NADH + H+ <=> Octadecanoyl-[acyl-carrier protein] + NAD+ (R07765, EC 1.3.1.9). Catalysed by enoyl-[acyl-carrier protein] reductase I: fabI.
Long-chain fatty acid => Long-chain acyl-CoA. ATP + Long-chain fatty acid + CoA <=> AMP + Diphosphate + Long-chain acyl-CoA (R00390, EC 6.2.1.3). Catalysed by long-chain-fatty-acid---CoA ligase: BTRA_1009, fadD, BTRA_3289, BTRA_3885, BTRA_5341.

Modules complete in this genome
beta-Oxidation, acyl-CoA synthesis (M00086)
Fatty acid biosynthesis, initiation (M00082)
Fatty acid biosynthesis, elongation (M00083)
